One subsystem of ModelinRefCondition_pgp183_9_12_15_c (bgoli/cbmpy-dev), a genome-scale metabolic model of an organism or community that the file does not name: 5 reactions.
The model file names no subsystems; reactions are grouped by the subsystem or pathway that their identifiers have in BiGG, VMH, KEGG or MetaCyc, so a group may be only a fragment of its pathway.

1. D-Lactaldehyde_NAD+ oxidoreductase (glutathione-formylating)
   NAD+ + Reduced glutathione + D-Lactaldehyde <-> H+ + NADH + (R)-S-Lactoylglutathione  (cytosol)

2. D-lactate dehydrogenase, EC 1.1.1.28
   NAD+ + D-Lactate <-> H+ + NADH + Pyruvate  (cytosol)

3. acetate kinase, EC 2.7.2.1, 2.7.2.15
   ATP + Acetate <-> ADP + Acetyl phosphate  (cytosol)

4. phosphotransacetylase, EC 2.3.1.8
   Acetyl-CoA + Phosphate <-> CoA + Acetyl phosphate  (cytosol)

5. acetyl-CoA synthetase, EC 6.2.1.1
   ATP + CoA + Acetate -> Diphosphate + Acetyl-CoA + AMP  (cytosol)

Subsystem: Pyruvate metabolism